One subsystem of Porphyromonas_gingivalis_strain_A7436_SEED_model (emmamglass/reconstructor), a genome-scale metabolic model of Porphyromonas gingivalis: 5 reactions and 5 genes.
The model file names no subsystems; reactions are grouped by the subsystem or pathway that their identifiers have in BiGG, VMH, KEGG or MetaCyc, so a group may be only a fragment of its pathway.

- 4-Hydroxybutyryl-CoA <=> H2O + 3-Butenoyl-CoA in the cytosol_0. 4 hydroxybutanoyl CoA hydro lyase (EC 4.2.1.120), encoded by fig|837.83.peg.1369.
- 3-Butenoyl-CoA <=> Crotonyl-CoA in the cytosol_0. Vinylacetyl-CoA delta3-delta2-isomerase (EC 5.3.3.3), encoded by fig|837.83.peg.1369.
- ACTN <=> (S)-Acetoin in the cytosol_0. Acetoin racemase (EC 5.1.2.4), encoded by fig|837.83.peg.425.
- NAD + 4-Hydroxybutanoate <=> NADH + H+ + 4-Oxobutanoate in the cytosol_0. 4-Hydroxybutanoate:NAD+ oxidoreductase (EC 1.1.1.61, 1.2.1.16), encoded by fig|837.83.peg.1372.
- ATP + CoA + Acetoacetate => PPi + AMP + H+ + Acetoacetyl-CoA in the cytosol_0. Acetoacetate:CoA ligase (AMP-forming) (EC 6.2.1.16), encoded by (fig|837.83.peg.1857 or fig|837.83.peg.916) and unknown gene.

Subsystem: Butanoate metabolism